Pathway: Sulfoquinovose metabolism - Achromobacter xylosoxidans NBRC 15126 = ATCC 27061
KEGG pathway axn00566
Organism: Achromobacter xylosoxidans NBRC 15126 = ATCC 27061 (Prokaryotes > Bacteria > Betaproteobacteria > Achromobacter)
Genes are placed on KEGG's reference pathway by orthology. The organism may not use every step.
Only part of this genome's gene assignments is listed here.

Reactions
  (2R)-3-Sulfolactate <=> 3-Sulfopyruvate. (2R)-3-Sulfolactate + NAD+ <=> 3-Sulfopyruvate + NADH + H+ (R07136, EC 1.1.1.37). Catalysed by malate dehydrogenase: AX27061_1534.
